One subsystem of B_longum_subsp_infantis (behzadk/ParaGEM), a genome-scale metabolic model of an organism or community that the file does not name: 4 reactions.
The model file names no subsystems; reactions are grouped by the subsystem or pathway that their identifiers have in BiGG, VMH, KEGG or MetaCyc, so a group may be only a fragment of its pathway.

1. Benzoylsuccinyl-CoA thiolase
   Coenzyme A + 4 H+ + O-Succinylbenzoyl-CoA ⇌ Succinyl-CoA + Benzoyl-CoA  (cytosol)

2. Succinyl:benzoate CoA transferase
   4 H+ + Succinyl-CoA + Benzoate ⇌ Succinate + Benzoyl-CoA  (cytosol)

3. Succinyl:4-hydroxybenzoate CoA transferase
   4-Hydroxybenzoate + Succinyl-CoA ⇌ Succinate + 4 hydroxybenoyl CoA  (cytosol)

4. 4-hydroxybenzoylCoA reducatse
   6 H+ + 4 hydroxybenoyl CoA + Ferredoxin (reduced form 4:2) → H2O + Benzoyl-CoA + Ferredoxin (oxidized form 4:2)  (cytosol)

Subsystem: Aromatic Compound degradation